Sphingolipid metabolism - Streptococcus pneumoniae SPN994038 (serotype 3)
KEGG pathway spnm00600
Organism: Streptococcus pneumoniae SPN994038 (serotype 3) (Prokaryotes > Bacteria > Bacilli > Streptococcus)
Projected from a reference pathway through KEGG orthologs, so not all of it need apply to this organism.
Class: Metabolism > Lipid metabolism

[Reactions]
  Digalactosylceramide => Galactosylceramide. Digalactosylceramide + H2O <=> Galactosylceramide + D-Galactose (R04019, EC 3.2.1.22). Catalysed by alpha-galactosidase: aga (SPN994038_16610), SPN994038_18980.
  Sulfatide => Galactosylceramide. Sulfatide + H2O <=> Galactosylceramide + Sulfate (R04856, EC 3.1.6.1). Catalysed by arylsulfatase: SPN994038_15740.
  Lactosylceramide => Glucosylceramide. Lactosylceramide + H2O <=> Glucosylceramide + D-Galactose (R03355, EC 3.2.1.23). Catalysed by beta-galactosidase: SPN994038_05830.
  Gangliotriaosylceramide-II3 sulfate => Lactosylceramide sulfate. Gangliotriaosylceramide-II3 sulfate + H2O <=> Lactosylceramide sulfate + N-Acetyl-D-galactosamine (R12963, EC 3.2.1.52). Catalysed by hexosaminidase: strH (SPN994038_01010), gcnA (SPN994038_18810).
  GM4 => Galactosylceramide. Galactosylceramide + N-Acetylneuraminate <=> GM4 + H2O (R04018, EC 3.2.1.18). Catalysed by sialidase-1: nanB (SPN994038_14690), nanA (SPN994038_14740).
  Globoside => alpha-D-Galactosyl-(1->4)-beta-D-galactosyl-(1->4)-beta-D-glucosyl-(1<->1)-ceramide. alpha-D-Galactosyl-(1->4)-beta-D-galactosyl-(1->4)-beta-D-glucosyl-(1<->1)-ceramide + N-Acetyl-D-galactosamine <=> Globoside + H2O (R04184, EC 3.2.1.52). Catalysed by hexosaminidase: strH, gcnA.
  alpha-D-Galactosyl-(1->4)-beta-D-galactosyl-(1->4)-beta-D-glucosyl-(1<->1)-ceramide => Lactosylceramide. alpha-D-Galactosyl-(1->4)-beta-D-galactosyl-(1->4)-beta-D-glucosyl-(1<->1)-ceramide + H2O <=> D-Galactose + Lactosylceramide (R03618, EC 3.2.1.22). Catalysed by alpha-galactosidase: aga, SPN994038_18980.
  N-Acetyl-D-galactosaminyl-(N-acetylneuraminyl)-D-galactosyl-D-glucosylceramide => GM3. N-Acetyl-D-galactosaminyl-(N-acetylneuraminyl)-D-galactosyl-D-glucosylceramide + H2O <=> GM3 + N-Acetyl-D-galactosamine (R04586, EC 3.2.1.52). Catalysed by hexosaminidase: strH, gcnA.
  GM3 => Lactosylceramide. Lactosylceramide + N-Acetylneuraminate <=> GM3 + H2O (R03491, EC 3.2.1.18). Catalysed by sialidase-1: nanB, nanA.
  GA2 => Lactosylceramide. GA2 + H2O <=> Lactosylceramide + N-Acetyl-D-galactosamine (R03492, EC 3.2.1.52). Catalysed by hexosaminidase: strH, gcnA.
